KBase model GCF_000014725.1: Phenylalanine, tyrosine and tryptophan biosynthesis
Organism: Syntrophomonas wolfei subsp. wolfei str. Goettingen G311
19 reactions and 20 genes.
The model file names no subsystems; reactions are grouped by the subsystem or pathway that their identifiers have in BiGG, VMH, KEGG or MetaCyc, so a group may be only a fragment of its pathway.

1. ATP:shikimate 3-phosphotransferase (rxn01739_c0), EC 2.7.1.71
   ATP + Shikimate <-> ADP + H+ + 3-phosphoshikimate  (cytosol)
   Genes: SWOL_RS02680

2. Phosphoenolpyruvate:3-phosphoshikimate 5-O-(1-carboxyvinyl)-transferase (rxn02476_c0), EC 2.5.1.19
   Phosphoenolpyruvate + 3-phosphoshikimate <-> Phosphate + 5-O--1-Carboxyvinyl-3-phosphoshikimate  (cytosol)
   Genes: SWOL_RS06970

3. 5-O-(1-Carboxyvinyl)-3-phosphoshikimate phosphate-lyase (chorismate-forming) (rxn01255_c0), EC 4.2.3.5
   5-O--1-Carboxyvinyl-3-phosphoshikimate -> Phosphate + Chorismate  (cytosol)
   Genes: SWOL_RS02675

4. Chorismate pyruvate-lyase (amino-accepting) (rxn00727_c0), EC 4.1.3.27
   L-Glutamine + Chorismate -> Pyruvate + L-Glutamate + H+ + Anthranilate  (cytosol)
   Genes: SWOL_RS01865

5. N-(5-Phospho-D-ribosyl)anthranilate:pyrophosphate phosphoribosyl-transferase (rxn00791_c0), EC 2.4.2.18
   Anthranilate + PRPP -> PPi + H+ + N-5-phosphoribosyl-anthranilate  (cytosol)
   Genes: SWOL_RS01835

6. N-(5-Phospho-beta-D-ribosyl)anthranilate ketol-isomerase (rxn02508_c0), EC 5.3.1.24
   N-5-phosphoribosyl-anthranilate <-> 1-(2-carboxyphenylamino)-1-deoxyribulose 5-phosphate  (cytosol)
   Genes: SWOL_RS01845

7. 1-(2-Carboxyphenylamino)-1-deoxy-D-ribulose-5-phosphate carboxy-lyase(cyclizing) (rxn02507_c0), EC 4.1.1.48
   H+ + 1-(2-carboxyphenylamino)-1-deoxyribulose 5-phosphate -> H2O + CO2 + Indoleglycerol phosphate  (cytosol)
   Genes: SWOL_RS01840

8. (1S,2R)-1-C-(indol-3-yl)glycerol 3-phosphate D-glyceraldehyde-3-phosphate-lyase (rxn01682_c0), EC 4.1.2.8, 4.2.1.20
   Indoleglycerol phosphate <-> Glyceraldehyde3-phosphate + indol  (cytosol)
   Genes: SWOL_RS01850 and SWOL_RS01855

9. L-serine hydro-lyase (adding indole; L-tryptophan-forming) (rxn00474_c0), EC 4.2.1.122, 4.2.1.20
   L-Serine + indol -> H2O + L-Tryptophan  (cytosol)
   Genes: SWOL_RS01850 and SWOL_RS01855

10. Chorismate pyruvatemutase (rxn01256_c0), EC 5.4.99.5
   Chorismate -> Prephenate  (cytosol)
   Genes: SWOL_RS07225

11. Prephenate:NAD+ oxidoreductase(decarboxylating) (rxn01268_c0), EC 1.3.1.12
   NAD + Prephenate -> NADH + CO2 + p-hydroxyphenylpyruvate  (cytosol)
   Genes: SWOL_RS06980

12. Prephenate:NADP+ oxidoreductase(decarboxylating) (rxn01269_c0), EC 1.3.1.13
   NADP + Prephenate -> NADPH + CO2 + p-hydroxyphenylpyruvate  (cytosol)
   Genes: SWOL_RS06980

13. prephenate hydro-lyase (decarboxylating; phenylpyruvate-forming) (rxn01000_c0), EC 4.2.1.51, 4.2.1.91
   H+ + Prephenate -> H2O + CO2 + Phenylpyruvate  (cytosol)
   Genes: SWOL_RS04090

14. L-arogenate:2-oxoglutarate aminotransferase (rxn01270_c0), EC 2.6.1.57, 2.6.1.78
   Oxaloacetate + Pretyrosine <-> L-Aspartate + Prephenate  (cytosol)
   Genes: SWOL_RS10830

15. chorismate pyruvate-lyase (amino-accepting; anthranilate-forming) (rxn00726_c0), EC 4.1.3.27
   NH3 + Chorismate -> H2O + Pyruvate + H+ + Anthranilate  (cytosol)
   Genes: SWOL_RS01865

16. Shikimate:NADP+ 3-oxidoreductase (rxn01740_c0), EC 1.1.1.25, 1.1.1.282
   NADP + Shikimate <-> NADPH + H+ + 3-Dehydroshikimate  (cytosol)
   Genes: SWOL_RS02660

17. Phosphoenolpyruvate:D-erythrose-4-phosphate C-(1-carboxyvinyl)transferase (phosphate hydrolysing, 2-carboxy-2-oxoethyl-forming) (rxn01332_c0), EC 2.5.1.54, 4.1.2.15
   H2O + Phosphoenolpyruvate + D-Erythrose4-phosphate -> Phosphate + DAHP  (cytosol)
   Genes: SWOL_RS01860 and SWOL_RS07190 and SWOL_RS04085 and SWOL_RS06975

18. 2-Dehydro-3-deoxy-D-arabino-heptonate 7-phosphate phosphate-lyase (cyclyzing) (rxn02212_c0), EC 4.2.3.4
   DAHP -> Phosphate + 5-Dehydroquinate  (cytosol)
   Genes: SWOL_RS02685

19. 3-Dehydroquinate hydro-lyase (rxn02213_c0), EC 4.2.1.10
   5-Dehydroquinate -> H2O + 3-Dehydroshikimate  (cytosol)
   Genes: SWOL_RS02765

Genes: SWOL_RS01850, SWOL_RS01855, SWOL_RS02680, SWOL_RS06980, SWOL_RS02685, SWOL_RS01865, SWOL_RS07225, SWOL_RS02660, SWOL_RS04090, SWOL_RS02675, SWOL_RS10830, SWOL_RS01845, SWOL_RS01835, SWOL_RS06970, SWOL_RS02765, SWOL_RS01860, SWOL_RS07190, SWOL_RS04085, SWOL_RS06975, SWOL_RS01840